# Folate biosynthesis - Helicobacter pylori BM012S
KEGG pathway hez00790
Organism: Helicobacter pylori BM012S (Prokaryotes > Bacteria > Campylobacterota > Helicobacter)
Genes are placed on KEGG's reference pathway by orthology. The organism may not use every step.
Class: Metabolism > Metabolism of cofactors and vitamins

## PreQ1 biosynthesis, GTP => 7-Aminomethyl-7-deazaguanine (module M00988, complete in this genome)
1. GTP => Formamidopyrimidine nucleoside triphosphate. GTP + H2O <=> Formamidopyrimidine nucleoside triphosphate (R00428, EC 3.5.4.16). Catalysed by GTP cyclohydrolase IA: U064_0750; GTP cyclohydrolase I: U064_0715.
2. Formamidopyrimidine nucleoside triphosphate => 2,5-Diaminopyrimidine nucleoside triphosphate. Formamidopyrimidine nucleoside triphosphate + H2O <=> 2,5-Diaminopyrimidine nucleoside triphosphate + Formate (R05046, EC 3.5.4.16). Catalysed by GTP cyclohydrolase IA: U064_0750; GTP cyclohydrolase I: U064_0715.
3. 2,5-Diaminopyrimidine nucleoside triphosphate <=> 2,5-Diamino-6-(5'-triphosphoryl-3',4'-trihydroxy-2'-oxopentyl)-amino-4-oxopyrimidine (R05048, EC 3.5.4.16). Catalysed by GTP cyclohydrolase IA: U064_0750; GTP cyclohydrolase I: U064_0715.
4. 2,5-Diamino-6-(5'-triphosphoryl-3',4'-trihydroxy-2'-oxopentyl)-amino-4-oxopyrimidine => 7,8-Dihydroneopterin 3'-triphosphate. 7,8-Dihydroneopterin 3'-triphosphate + H2O <=> 2,5-Diamino-6-(5'-triphosphoryl-3',4'-trihydroxy-2'-oxopentyl)-amino-4-oxopyrimidine (R04639, EC 3.5.4.16). Catalysed by GTP cyclohydrolase IA: U064_0750; GTP cyclohydrolase I: U064_0715.
5. 7,8-Dihydroneopterin 3'-triphosphate => 6-Carboxy-5,6,7,8-tetrahydropterin. 7,8-Dihydroneopterin 3'-triphosphate + H2O <=> 6-Carboxy-5,6,7,8-tetrahydropterin + Acetaldehyde + Triphosphate (R09959, EC 4.1.2.50). Catalysed by 6-pyruvoyltetrahydropterin/6-carboxytetrahydropterin synthase: U064_0746.
6. 6-Carboxy-5,6,7,8-tetrahydropterin => 7-Carboxy-7-carbaguanine. 6-Carboxy-5,6,7,8-tetrahydropterin <=> 7-Carboxy-7-carbaguanine + Ammonia (R10002, EC 4.3.99.3). Catalysed by 7-carboxy-7-deazaguanine synthase: U064_0745.
7. 7-Carboxy-7-carbaguanine => 7-Cyano-7-carbaguanine. 2 ATP + Ammonia + 7-Carboxy-7-carbaguanine <=> 2 AMP + 2 Diphosphate + 7-Cyano-7-carbaguanine (R09978, EC 6.3.4.20). Catalysed by 7-cyano-7-deazaguanine synthase: U064_0946.
8. 7-Cyano-7-carbaguanine => 7-Aminomethyl-7-carbaguanine. 7-Aminomethyl-7-carbaguanine + 2 NADP+ <=> 7-Cyano-7-carbaguanine + 2 NADPH + 2 H+ (R07605, EC 1.7.1.13). Catalysed by 7-cyano-7-deazaguanine reductase: U064_0100.

## Molybdenum cofactor biosynthesis, GTP => molybdenum cofactor (module M00880, complete in this genome)
1. GTP => (8S)-3',8-Cyclo-7,8-dihydroguanosine 5'-triphosphate. GTP + S-Adenosyl-L-methionine + Reduced acceptor <=> (8S)-3',8-Cyclo-7,8-dihydroguanosine 5'-triphosphate + 5'-Deoxyadenosine + L-Methionine + Acceptor (R09394, EC 4.1.99.22). Catalysed by GTP 3',8-cyclase: U064_1077.
2. (8S)-3',8-Cyclo-7,8-dihydroguanosine 5'-triphosphate => Precursor Z. (8S)-3',8-Cyclo-7,8-dihydroguanosine 5'-triphosphate + H2O <=> Precursor Z + Diphosphate (R11372, EC 4.6.1.17). Catalysed by cyclic pyranopterin monophosphate synthase: U064_1106.
3. Precursor Z => Molybdopterin. Precursor Z + 2 Thiocarboxy-[sulfur-carrier protein] <=> Molybdopterin + 2 Sulfur-carrier protein (R09395, EC 2.8.1.12). Catalysed by molybdopterin synthase catalytic subunit: U064_1108.
4. Molybdopterin => Adenylated molybdopterin. ATP + Molybdopterin <=> Diphosphate + Adenylated molybdopterin (R09726, EC 2.7.7.75). Catalysed by molybdopterin adenylyltransferase: U064_1107.
5. Adenylated molybdopterin => Molybdoenzyme molybdenum cofactor. Adenylated molybdopterin + Molybdate <=> Molybdoenzyme molybdenum cofactor + AMP + H2O (R09735, EC 2.10.1.1). Catalysed by molybdopterin molybdotransferase: U064_0511.

## Tetrahydrofolate biosynthesis, GTP => THF (module M00126, partly present)
1. GTP => Formamidopyrimidine nucleoside triphosphate. Reaction R00428 (U064_0750, U064_0715), as in step 1 of module M00988.
2. Formamidopyrimidine nucleoside triphosphate => 2,5-Diaminopyrimidine nucleoside triphosphate. Reaction R05046 (U064_0750, U064_0715), as in step 2 of module M00988.
3. 2,5-Diaminopyrimidine nucleoside triphosphate => 2,5-Diamino-6-(5'-triphosphoryl-3',4'-trihydroxy-2'-oxopentyl)-amino-4-oxopyrimidine. Reaction R05048 (U064_0750, U064_0715), as in step 3 of module M00988.
4. 2,5-Diamino-6-(5'-triphosphoryl-3',4'-trihydroxy-2'-oxopentyl)-amino-4-oxopyrimidine => 7,8-Dihydroneopterin 3'-triphosphate. Reaction R04639 (U064_0750, U064_0715), as in step 4 of module M00988.
5. 7,8-Dihydroneopterin 3'-triphosphate => Dihydroneopterin phosphate. Reaction R04638. No gene is listed for this step.
6. Dihydroneopterin phosphate => 7,8-Dihydroneopterin. Reaction R04621. No gene is listed for this step.
7. 7,8-Dihydroneopterin => 6-(Hydroxymethyl)-7,8-dihydropterin. 7,8-Dihydroneopterin <=> Glycolaldehyde + 6-(Hydroxymethyl)-7,8-dihydropterin (R03504, EC 4.1.2.25). Catalysed by 7,8-dihydroneopterin aldolase/epimerase/oxygenase: U064_1535.
8. 6-(Hydroxymethyl)-7,8-dihydropterin => 6-Hydroxymethyl-7,8-dihydropterin diphosphate. ATP + 6-(Hydroxymethyl)-7,8-dihydropterin <=> AMP + 6-Hydroxymethyl-7,8-dihydropterin diphosphate (R03503, EC 2.7.6.3). Catalysed by 2-amino-4-hydroxy-6-hydroxymethyldihydropteridine diphosphokinase: U064_1245.
9. From the product of step 7: 6-(Hydroxymethyl)-7,8-dihydropterin => Dihydropteroate. 6-(Hydroxymethyl)-7,8-dihydropterin + 4-Aminobenzoate <=> Dihydropteroate + H2O (R03066, EC 2.5.1.15). Catalysed by dihydropteroate synthase: U064_0115.
10. From the product of step 8: 6-Hydroxymethyl-7,8-dihydropterin diphosphate => Dihydropteroate. 6-Hydroxymethyl-7,8-dihydropterin diphosphate + 4-Aminobenzoate <=> Diphosphate + Dihydropteroate (R03067, EC 2.5.1.15). Catalysed by dihydropteroate synthase: U064_0115.
11. Dihydropteroate => Dihydrofolate. ATP + Dihydropteroate + L-Glutamate <=> ADP + Orthophosphate + Dihydrofolate (R02237, EC 6.3.2.12, 6.3.2.17). Catalysed by dihydrofolate synthase / folylpolyglutamate synthase: U064_1589.
12. Dihydrofolate <=> Tetrahydrofolate. Reaction R00936 or R00939. No gene is listed for this step.

## Further reactions
* GTP => 2,5-Diamino-6-(5-phospho-D-ribosylamino)pyrimidin-4(3H)-one. GTP + 4 H2O <=> Formate + 2,5-Diamino-6-(5-phospho-D-ribosylamino)pyrimidin-4(3H)-one + 2 Orthophosphate (R00425, EC 3.5.4.25). Catalysed by GTP cyclohydrolase II: U064_1110; 3,4-dihydroxy 2-butanone 4-phosphate synthase / GTP cyclohydrolase II: U064_1112.
* 7,8-Dihydroneopterin 3'-triphosphate => 6-Pyruvoyltetrahydropterin. 7,8-Dihydroneopterin 3'-triphosphate <=> 6-Pyruvoyltetrahydropterin + Triphosphate (R04286, EC 4.2.3.12). Catalysed by 6-pyruvoyltetrahydropterin/6-carboxytetrahydropterin synthase: U064_0746.
* 7,8-Dihydroneopterin => 7,8-Dihydroxanthopterin. 7,8-Dihydroneopterin + Oxygen <=> 7,8-Dihydroxanthopterin + Formate + Glycolaldehyde (R11037, EC 1.13.11.81). Catalysed by 7,8-dihydroneopterin aldolase/epimerase/oxygenase: U064_1535.
* 7,8-Dihydroneopterin <=> 7,8-Dihydromonapterin (R11073, EC 5.1.99.8). Catalysed by 7,8-dihydroneopterin aldolase/epimerase/oxygenase: U064_1535.
* Tetrahydrofolate <=> THF-L-glutamate. ATP + Tetrahydrofolate + L-Glutamate <=> ADP + Orthophosphate + THF-L-glutamate (R00942, EC 6.3.2.17). Catalysed by dihydrofolate synthase / folylpolyglutamate synthase: U064_1589.
* Molybdoenzyme molybdenum cofactor => Guanylyl molybdenum cofactor. Molybdoenzyme molybdenum cofactor + GTP <=> Guanylyl molybdenum cofactor + Diphosphate (R11581, EC 2.7.7.77). Catalysed by molybdenum cofactor guanylyltransferase: U064_1078.
* Chorismate => 4-Amino-4-deoxychorismate. Chorismate + L-Glutamine <=> 4-Amino-4-deoxychorismate + L-Glutamate (R01716, EC 2.6.1.85). Catalysed by para-aminobenzoate synthetase / 4-amino-4-deoxychorismate lyase: U064_0634.
* 4-Amino-4-deoxychorismate => 4-Aminobenzoate. 4-Amino-4-deoxychorismate <=> 4-Aminobenzoate + Pyruvate (R05553, EC 4.1.3.38). Catalysed by para-aminobenzoate synthetase / 4-amino-4-deoxychorismate lyase: U064_0634.
* THF-polyglutamate <=> THF-polyglutamate. ATP + THF-polyglutamate(n) + L-Glutamate <=> ADP + Orthophosphate + THF-polyglutamate(n+1) (R04241, EC 6.3.2.17). Catalysed by dihydrofolate synthase / folylpolyglutamate synthase: U064_1589.

## Modules complete in this genome
* Molybdenum cofactor biosynthesis, GTP => molybdenum cofactor (M00880)
* PreQ1 biosynthesis, GTP => 7-Aminomethyl-7-deazaguanine (M00988)
